A KEGG organism pathway
Organism: Mycolicibacter heraklionensis (Prokaryotes > Bacteria > Actinomycetota > Mycolicibacter) (part 2 of 3)
Genes are placed on KEGG's reference pathway by orthology. The organism may not use every step.

## Reaction sequence 20
3) trans,trans-Farnesyl diphosphate + Isopentenyl diphosphate <=> Geranylgeranyl diphosphate. trans,trans-Farnesyl diphosphate + Isopentenyl diphosphate <=> Diphosphate + Geranylgeranyl diphosphate (R02061, EC 2.5.1.29). Catalysed by geranylgeranyl diphosphate synthase, type I: K3U94_09575; geranylgeranyl diphosphate synthase, type II: K3U94_14125.

## Reaction sequence 21 (genes listed for only part of it)
1) L-Glutamate + L-Cysteine => gamma-L-Glutamyl-L-cysteine. ATP + L-Glutamate + L-Cysteine <=> ADP + Orthophosphate + gamma-L-Glutamyl-L-cysteine (R00894, EC 6.3.2.2). Catalysed by glutamate---cysteine ligase: egtA (K3U94_21800).
2) New starting compound: L-Histidine => Hercynine. L-Histidine + 3 S-Adenosyl-L-methionine + H+ <=> Hercynine + 3 S-Adenosyl-L-homocysteine (R01169, EC 2.1.1.44). Catalysed by L-histidine Nalpha-methyltransferase: egtD (K3U94_21785).
3) gamma-L-Glutamyl-L-cysteine + Hercynine => gamma-L-Glutamyl-S-(hercyn-2-yl)-L-cysteine S-oxide. Hercynine + gamma-L-Glutamyl-L-cysteine + Oxygen <=> gamma-L-Glutamyl-S-(hercyn-2-yl)-L-cysteine S-oxide + H2O (R11013, EC 1.14.99.50). Catalysed by gamma-glutamyl hercynylcysteine S-oxide synthase: egtB (K3U94_21795).
4) gamma-L-Glutamyl-S-(hercyn-2-yl)-L-cysteine S-oxide => S-(Hercyn-2-yl)-L-cysteine S-oxide. gamma-L-Glutamyl-S-(hercyn-2-yl)-L-cysteine S-oxide + H2O <=> S-(Hercyn-2-yl)-L-cysteine S-oxide + L-Glutamate (R11021, EC 3.5.1.118). Catalysed by gamma-glutamyl hercynylcysteine S-oxide hydrolase: egtC (K3U94_21790).
5) S-(Hercyn-2-yl)-L-cysteine S-oxide => Ergothioneine. Reaction R11023. No gene is listed for this step.

## Further reactions
* Obtusifoliol <=> 4alpha-Methyl-5alpha-ergosta-8,14,24(28)-trien-3beta-ol. Obtusifoliol + 3 [Reduced NADPH---hemoprotein reductase] + 3 Oxygen <=> 4alpha-Methyl-5alpha-ergosta-8,14,24(28)-trien-3beta-ol + Formate + 3 [Oxidized NADPH---hemoprotein reductase] + 4 H2O (R05731, EC 1.14.14.154). Catalysed by sterol 14alpha-demethylase: K3U94_20360.
* Lanosterol <=> 4,4-Dimethyl-5alpha-cholesta-8,14,24-trien-3beta-ol. Lanosterol + 3 [Reduced NADPH---hemoprotein reductase] + 3 Oxygen <=> 4,4-Dimethyl-5alpha-cholesta-8,14,24-trien-3beta-ol + Formate + 3 [Oxidized NADPH---hemoprotein reductase] + 4 H2O (R05640, EC 1.14.14.154). Catalysed by sterol 14alpha-demethylase: K3U94_20360.
* OPC8-CoA <=> trans-2-Enoyl-OPC8-CoA. OPC8-CoA + FAD <=> trans-2-Enoyl-OPC8-CoA + FADH2 (R07888, EC 1.3.3.6). Catalysed by acyl-CoA oxidase: K3U94_08680.
* 3-Oxo-OPC8-CoA <=> OPC6-CoA. OPC6-CoA + Acetyl-CoA <=> CoA + 3-Oxo-OPC8-CoA (R07891, EC 2.3.1.16). Catalysed by acetyl-CoA acyltransferase: K3U94_04095, K3U94_06200, K3U94_14495.
* OPC6-CoA <=> trans-2-Enoyl-OPC6-CoA. OPC6-CoA + FAD <=> trans-2-Enoyl-OPC6-CoA + FADH2 (R07892, EC 1.3.3.6). Catalysed by acyl-CoA oxidase: K3U94_08680.
* 3-Oxo-OPC6-CoA <=> OPC4-CoA. OPC4-CoA + Acetyl-CoA <=> CoA + 3-Oxo-OPC6-CoA (R07895, EC 2.3.1.16). Catalysed by acetyl-CoA acyltransferase: K3U94_04095, K3U94_06200, K3U94_14495.
* OPC4-CoA <=> trans-2-Enoyl-OPC4-CoA. OPC4-CoA + FAD <=> trans-2-Enoyl-OPC4-CoA + FADH2 (R07896, EC 1.3.3.6). Catalysed by acyl-CoA oxidase: K3U94_08680.
* 3-Oxo-OPC4-CoA <=> (+)-7-Isojasmonic acid CoA. (+)-7-Isojasmonic acid CoA + Acetyl-CoA <=> CoA + 3-Oxo-OPC4-CoA (R07899, EC 2.3.1.16). Catalysed by acetyl-CoA acyltransferase: K3U94_04095, K3U94_06200, K3U94_14495.
* Acetyl-CoA <=> Acetoacetyl-CoA. 2 Acetyl-CoA <=> CoA + Acetoacetyl-CoA (R00238, EC 2.3.1.16, 2.3.1.9). Catalysed by acetyl-CoA C-acetyltransferase: K3U94_01285, K3U94_04230, K3U94_04910, K3U94_05720, K3U94_07410, K3U94_09725, K3U94_10830, K3U94_11170, K3U94_19320, K3U94_20685, K3U94_20855, K3U94_20950; acetyl-CoA acyltransferase: K3U94_04095, K3U94_06200, K3U94_14495.
* trans-Anhydromevalonate 5-phosphate <=> Isopentenyl phosphate. trans-Anhydromevalonate 5-phosphate <=> Isopentenyl phosphate + CO2 (R12895, EC 4.1.1.126). Catalysed by flavin prenyltransferase: K3U94_11460.
* 2-Phosphoglycolate <=> Glycolate. 2-Phosphoglycolate + H2O <=> Glycolate + Orthophosphate (R01334, EC 3.1.3.18). Catalysed by phosphoglycolate phosphatase: K3U94_09160.
* Glycolate + Oxygen <=> Glyoxylate + Hydrogen peroxide (R00475, EC 1.1.3.15). Catalysed by glycolate dehydrogenase FAD-linked subunit: K3U94_06795, K3U94_08950.
* Hydrogen peroxide <=> Oxygen. 2 Hydrogen peroxide <=> Oxygen + 2 H2O (R00009, EC 1.11.1.6). Catalysed by catalase: K3U94_01535, K3U94_17230, K3U94_21810.
* Glycine <=> L-Serine. 5,10-Methylenetetrahydrofolate + Glycine + H2O <=> Tetrahydrofolate + L-Serine (R00945, EC 2.1.2.1). Catalysed by glycine hydroxymethyltransferase: K3U94_05830.
* Glycine <=> Ammonia. Glycine + Tetrahydrofolate + NAD+ <=> 5,10-Methylenetetrahydrofolate + Ammonia + CO2 + NADH + H+ (R01221, EC 1.4.1.27). Catalysed by glycine cleavage system P protein (glycine dehydrogenase): gcvP (K3U94_11035); dihydrolipoyl dehydrogenase: K3U94_00590, lpdA (K3U94_02620); glycine cleavage system T protein (aminomethyltransferase): gcvT (K3U94_09390); glycine cleavage system H protein: gcvH (K3U94_10995).
* 4-Hydroxy-3-polyprenylbenzoate <=> 2-Polyprenylphenol. 2-Polyprenylphenol + CO2 <=> 4-Hydroxy-3-polyprenylbenzoate (R04985, EC 4.1.1.98). Catalysed by flavin prenyltransferase: K3U94_11460.
* 2-Methoxy-6-all-trans-polyprenyl-1,4-benzoquinol <=> 5-Methoxy-2-methyl-3-(all-trans-polyprenyl)benzene-1,4-diol. S-Adenosyl-L-methionine + 2-Methoxy-6-all-trans-polyprenyl-1,4-benzoquinol <=> S-Adenosyl-L-homocysteine + 5-Methoxy-2-methyl-3-(all-trans-polyprenyl)benzene-1,4-diol (R09737, EC 2.1.1.201). Catalysed by demethylmenaquinone methyltransferase / 2-methoxy-6-polyprenyl-1,4-benzoquinol methylase: K3U94_03220.
* D-Fructose 6-phosphate <=> D-Mannose 6-phosphate. D-Mannose 6-phosphate <=> D-Fructose 6-phosphate (R00772, EC 5.3.1.8). Catalysed by mannose-6-phosphate isomerase: manA (K3U94_17005).
* D-Mannose 6-phosphate <=> D-Mannose 1-phosphate (R01818, EC 5.4.2.8). Catalysed by phosphomannomutase: K3U94_17015, K3U94_17660.
* D-Mannose 1-phosphate <=> GDP-mannose. GTP + D-Mannose 1-phosphate <=> Diphosphate + GDP-mannose (R00885, EC 2.7.7.13). Catalysed by mannose-1-phosphate guanylyltransferase: K3U94_17065.
* 1-Deoxy-11-oxopentalenate <=> Pentalenolactone D. 1-Deoxy-11-oxopentalenate + NADPH + H+ + Oxygen <=> Pentalenolactone D + NADP+ + H2O (R10154, EC 1.14.13.170). Catalysed by pentalenolactone D synthase: K3U94_10700.
* Anthraniloyl-CoA <=> 2-Methylquinolin-4-ol. Anthraniloyl-CoA + 2 Malonyl-CoA <=> 2-Methylquinolin-4-ol + 3 CO2 + 3 CoA (R12049, EC 2.3.1.-). Catalysed by acyl carrier protein: K3U94_08380, K3U94_09085, K3U94_12970.
* Indoleglycerol phosphate <=> Indole. Indoleglycerol phosphate <=> Indole + D-Glyceraldehyde 3-phosphate (R02340, EC 4.2.1.20). Catalysed by tryptophan synthase alpha chain: trpA; tryptophan synthase beta chain: trpB.
* L-Methionine <=> S-Adenosyl-L-methionine. Orthophosphate + Diphosphate + S-Adenosyl-L-methionine <=> ATP + L-Methionine + H2O (R00177, EC 2.5.1.6). Catalysed by S-adenosylmethionine synthetase: metK (K3U94_13045).
* L-4-Hydroxyphenylglycine + L-Arginine + L-Serine <=> Nocardicin G. 5 ATP + 3 L-4-Hydroxyphenylglycine + L-Arginine + L-Serine + H2O <=> 5 AMP + 5 Diphosphate + Nocardicin G + L-4-Hydroxyphenylglycyl-L-arginine (R10880). Catalysed by MbtH protein: K3U94_08470.
* Fe-coproporphyrin III <=> Heme. Fe-coproporphyrin III + 2 Hydrogen peroxide <=> Heme + 2 CO2 + 4 H2O (R11522, EC 1.3.98.5). Catalysed by hydrogen peroxide-dependent heme synthase: K3U94_13735.
* L-Arogenate <=> L-Phenylalanine. L-Arogenate <=> L-Phenylalanine + H2O + CO2 (R00691, EC 4.2.1.51). Catalysed by prephenate dehydratase: pheA.
* Lanosterol <=> 4,4-Dimethyl-5alpha-cholesta-8,14,24-trien-3beta-ol. Lanosterol + 6 Reduced ferredoxin + 6 H+ + 3 Oxygen <=> 4,4-Dimethyl-5alpha-cholesta-8,14,24-trien-3beta-ol + Formate + 6 Oxidized ferredoxin + 4 H2O (R12323, EC 1.14.15.36). Catalysed by sterol 14alpha-demethylase: K3U94_20360.
* Acyl-carrier protein + Malonyl-CoA <=> Malonyl-[acyl-carrier protein]. Malonyl-CoA + Acyl-carrier protein <=> CoA + Malonyl-[acyl-carrier protein] (R01626, EC 2.3.1.39). Catalysed by [acyl-carrier-protein] S-malonyltransferase: K3U94_09090.
* Links Long-chain acyl-[acyl-carrier protein] + Malonyl-[acyl-carrier protein] and Acyl-carrier protein + Long-chain 3-oxoacyl-[acyl-carrier protein]. Long-chain acyl-[acyl-carrier protein] + Malonyl-[acyl-carrier protein] <=> Long-chain 3-oxoacyl-[acyl-carrier protein] + CO2 + Acyl-carrier protein (R13258, EC 2.3.1.293). Catalysed by meromycolic acid 3-oxoacyl-[acyl-carrier protein] synthase I: K3U94_09080, K3U94_17975.
* Links Very-long-chain acyl-[acyl-carrier protein] + Malonyl-[acyl-carrier protein] and Acyl-carrier protein + Very-long-chain 3-oxoacyl-[acyl-carrier protein]. Very-long-chain acyl-[acyl-carrier protein] + Malonyl-[acyl-carrier protein] <=> Very-long-chain 3-oxoacyl-[acyl-carrier protein] + CO2 + Acyl-carrier protein (R13262, EC 2.3.1.293). Catalysed by meromycolic acid 3-oxoacyl-[acyl-carrier protein] synthase I: K3U94_09080, K3U94_17975.
* Ultra-long-chain mono-unsaturated acyl-[acyl-carrier protein] + Malonyl-[acyl-carrier protein] <=> Ultra-long-chain mono-unsaturated 3-oxo-fatty acyl-[acyl-carrier protein]. Ultra-long-chain mono-unsaturated acyl-[acyl-carrier protein] + Malonyl-[acyl-carrier protein] <=> Ultra-long-chain mono-unsaturated 3-oxo-fatty acyl-[acyl-carrier protein] + CO2 + Acyl-carrier protein (R13266, EC 2.3.1.293). Catalysed by meromycolic acid 3-oxoacyl-[acyl-carrier protein] synthase I: K3U94_09080, K3U94_17975.
* Ultra-long-chain mono-unsaturated 3-oxo-fatty acyl-[acyl-carrier protein] <=> Ultra-long-chain mono-unsaturated (3R)-3-hydroxyacyl-[acyl-carrier protein]. Ultra-long-chain mono-unsaturated (3R)-3-hydroxyacyl-[acyl-carrier protein] + NADP+ <=> Ultra-long-chain mono-unsaturated 3-oxo-fatty acyl-[acyl-carrier protein] + NADPH + H+ (R13267, EC 1.1.1.-). Catalysed by meromycolic acid 3-oxoacyl-[acyl-carrier protein] reductase: K3U94_12555.
* Ultra-long-chain mono-unsaturated (3R)-3-hydroxyacyl-[acyl-carrier protein] <=> Ultra-long-chain mono-unsaturated trans-2-enoyl-[acyl-carrier protein]. Ultra-long-chain mono-unsaturated (3R)-3-hydroxyacyl-[acyl-carrier protein] <=> Ultra-long-chain mono-unsaturated trans-2-enoyl-[acyl-carrier protein] + H2O (R13268, EC 4.2.1.-). Catalysed by meromycolic acid (3R)-3-hydroxyacyl-[acyl-carrier protein] dehydratase HadA: K3U94_03700; meromycolic acid (3R)-3-hydroxyacyl-[acyl-carrier protein] dehydratase HadB: hadB (K3U94_03705).
* Ultra-long-chain mono-unsaturated trans-2-enoyl-[acyl-carrier protein] <=> Ultra-long-chain mono-unsaturated acyl-[acyl-carrier protein]. Ultra-long-chain mono-unsaturated acyl-[acyl-carrier protein] + NAD+ <=> Ultra-long-chain mono-unsaturated trans-2-enoyl-[acyl-carrier protein] + NADH + H+ (R13269, EC 1.3.1.118). Catalysed by meromycolic acid enoyl-[acyl-carrier protein] reductase: fabI (K3U94_12550).
* Ultra-long-chain di-unsaturated acyl-[acyl-carrier protein] + Malonyl-[acyl-carrier protein] <=> Ultra-long-chain di-unsaturated 3-oxo-fatty acyl-[acyl-carrier protein]. Ultra-long-chain di-unsaturated acyl-[acyl-carrier protein] + Malonyl-[acyl-carrier protein] <=> Ultra-long-chain di-unsaturated 3-oxo-fatty acyl-[acyl-carrier protein] + CO2 + Acyl-carrier protein (R13270, EC 2.3.1.294). Catalysed by meromycolic acid 3-oxoacyl-[acyl-carrier protein] synthase II: K3U94_09075.
* Ultra-long-chain di-unsaturated 3-oxo-fatty acyl-[acyl-carrier protein] <=> Ultra-long-chain di-unsaturated (3R)-3-hydroxyacyl-[acyl-carrier protein]. Ultra-long-chain di-unsaturated (3R)-3-hydroxyacyl-[acyl-carrier protein] + NADP+ <=> Ultra-long-chain di-unsaturated 3-oxo-fatty acyl-[acyl-carrier protein] + NADPH + H+ (R13271, EC 1.1.1.-). Catalysed by meromycolic acid 3-oxoacyl-[acyl-carrier protein] reductase: K3U94_12555.
* Ultra-long-chain di-unsaturated (3R)-3-hydroxyacyl-[acyl-carrier protein] <=> Ultra-long-chain di-unsaturated trans-2-enoyl-[acyl-carrier protein]. Ultra-long-chain di-unsaturated (3R)-3-hydroxyacyl-[acyl-carrier protein] <=> Ultra-long-chain di-unsaturated trans-2-enoyl-[acyl-carrier protein] + H2O (R13272, EC 4.2.1.-). Catalysed by meromycolic acid (3R)-3-hydroxyacyl-[acyl-carrier protein] dehydratase HadB: hadB; meromycolic acid (3R)-3-hydroxyacyl-[acyl-carrier protein] dehydratase HadC: hadC (K3U94_03710); meromycolic acid (3R)-3-hydroxyacyl-[acyl-carrier protein] dehydratase HadD: K3U94_02890.
* Ultra-long-chain di-unsaturated trans-2-enoyl-[acyl-carrier protein] <=> Ultra-long-chain di-unsaturated acyl-[acyl-carrier protein]. Ultra-long-chain di-unsaturated acyl-[acyl-carrier protein] + NAD+ <=> Ultra-long-chain di-unsaturated trans-2-enoyl-[acyl-carrier protein] + NADH + H+ (R13273, EC 1.3.1.118). Catalysed by meromycolic acid enoyl-[acyl-carrier protein] reductase: fabI.
* Acetyl-CoA <=> Malonyl-CoA. ATP + Acetyl-CoA + HCO3- <=> ADP + Orthophosphate + Malonyl-CoA (R00742, EC 6.4.1.2). Catalysed by acetyl-CoA carboxylase biotin carboxyl carrier protein: K3U94_16715; acetyl-CoA/propionyl-CoA/long-chain acyl-CoA carboxylase, biotin carboxylase, biotin carboxyl carrier protein: K3U94_17205; acetyl-CoA/propionyl-CoA carboxylase carboxyl transferase subunit: K3U94_09070.
* Acetaldehyde <=> Acetate. Acetaldehyde + NAD+ + H2O <=> Acetate + NADH + H+ (R00710, EC 1.2.1.3). Catalysed by aldehyde dehydrogenase (NAD+): K3U94_01145, K3U94_15785, K3U94_19190, K3U94_19685, K3U94_19915, K3U94_20340, K3U94_22905.
* Acetate <=> Acetyl-CoA. ATP + Acetate + CoA <=> AMP + Diphosphate + Acetyl-CoA (R00235, EC 6.2.1.1). Catalysed by acetyl-CoA synthetase: acsA (K3U94_12950), acs (K3U94_21570).
* Propanoyl-CoA + Acetyl-CoA <=> 2-Methylacetoacetyl-CoA. Propanoyl-CoA + Acetyl-CoA <=> CoA + 2-Methylacetoacetyl-CoA (R00927, EC 2.3.1.16). Catalysed by acetyl-CoA acyltransferase: K3U94_04095, K3U94_06200, K3U94_14495.
* Acetaldehyde <=> Acetate. Acetaldehyde + NADP+ + H2O <=> Acetate + NADPH + H+ (R00711, EC 1.2.1.-). Catalysed by aldehyde dehydrogenase: K3U94_02585.
* Malonyl-CoA <=> Dodecanoyl-[acyl-carrier protein]. Malonyl-CoA + Acetyl-CoA <=> Dodecanoyl-[acyl-carrier protein] (R11671). Catalysed by 3-oxoacyl-[acyl-carrier protein] reductase: K3U94_01280, K3U94_04080, fabG (K3U94_10825), K3U94_20320, K3U94_20960, K3U94_23070; [acyl-carrier-protein] S-malonyltransferase: K3U94_09090.
* Pyruvate <=> Phosphoenolpyruvate. ATP + Pyruvate + H2O <=> AMP + Phosphoenolpyruvate + Orthophosphate (R00199, EC 2.7.9.2). Catalysed by pyruvate, water dikinase: ppsA (K3U94_12750).
* Pyruvate <=> Phosphoenolpyruvate. ATP + Pyruvate <=> ADP + Phosphoenolpyruvate (R00200, EC 2.7.1.40). Catalysed by pyruvate kinase: pyk (K3U94_12030).
* Pyruvate <=> Acetyl-CoA. Pyruvate + CoA + NAD+ <=> Acetyl-CoA + CO2 + NADH + H+ (R00209, EC 1.2.1.104). Catalysed by pyruvate dehydrogenase E1 component subunit alpha: pdhA (K3U94_12955); pyruvate dehydrogenase E1 component subunit beta: K3U94_12960; pyruvate dehydrogenase E1 component: aceE (K3U94_09100); dihydrolipoyl dehydrogenase: K3U94_00590, lpdA; pyruvate dehydrogenase E2 component (dihydrolipoyllysine-residue acetyltransferase): sucB (K3U94_09370), K3U94_12965.
* Pyruvate <=> Acetyl-CoA. 2 Reduced ferredoxin + Acetyl-CoA + CO2 + 2 H+ <=> 2 Oxidized ferredoxin + Pyruvate + CoA (R01196, EC 1.2.7.11). Catalysed by 2-oxoglutarate/2-oxoacid ferredoxin oxidoreductase subunit alpha: K3U94_07975; 2-oxoglutarate/2-oxoacid ferredoxin oxidoreductase subunit beta: K3U94_07980.
* Oxaloacetate <=> Phosphoenolpyruvate. GTP + Oxaloacetate <=> GDP + Phosphoenolpyruvate + CO2 (R00431, EC 4.1.1.32). Catalysed by phosphoenolpyruvate carboxykinase (GTP): K3U94_01055.
* Oxaloacetate <=> Phosphoenolpyruvate. ITP + Oxaloacetate <=> IDP + Phosphoenolpyruvate + CO2 (R00726, EC 4.1.1.32). Catalysed by phosphoenolpyruvate carboxykinase (GTP): K3U94_01055.
* 4-Coumarate <=> 4-Hydroxystyrene. 4-Coumarate <=> 4-Hydroxystyrene + CO2 (R02952, EC 4.1.1.102). Catalysed by flavin prenyltransferase: K3U94_11460.
* Dopamine <=> 3,4-Dihydroxyphenylacetaldehyde. Dopamine + H2O + Oxygen <=> 3,4-Dihydroxyphenylacetaldehyde + Ammonia + Hydrogen peroxide (R04300, EC 1.4.3.4). Catalysed by monoamine oxidase: K3U94_04600.
* L-Tyrosine <=> 3-(4-Hydroxyphenyl)pyruvate. L-Tyrosine + 2-Oxoglutarate <=> 3-(4-Hydroxyphenyl)pyruvate + L-Glutamate (R00734, EC 2.6.1.9). Catalysed by histidinol-phosphate aminotransferase: K3U94_03435, K3U94_12125, hisC.
* Isopentenyl diphosphate + Geranyl diphosphate <=> 2-cis,6-trans-Farnesyl diphosphate. Geranyl diphosphate + Isopentenyl diphosphate <=> 2-cis,6-trans-Farnesyl diphosphate + Diphosphate (R08528, EC 2.5.1.68). Catalysed by short-chain Z-isoprenyl diphosphate synthase: K3U94_05800.
* 2-cis,6-trans-Farnesyl diphosphate <=> trans,octacis-Decaprenyl diphosphate. 2-cis,6-trans-Farnesyl diphosphate + 7 Isopentenyl diphosphate <=> trans,octacis-Decaprenyl diphosphate + 7 Diphosphate (R09244, EC 2.5.1.86). Catalysed by trans,polycis-decaprenyl diphosphate synthase: K3U94_08615.
* Dimethylallyl diphosphate <=> tRNA containing 6-isopentenyladenosine. Dimethylallyl diphosphate + tRNA adenine <=> Diphosphate + tRNA containing 6-isopentenyladenosine (R01122, EC 2.5.1.75). Catalysed by tRNA dimethylallyltransferase: miaA (K3U94_13950).
* Dimethylallyl diphosphate <=> 1-Hydroxy-2-methyl-2-butenyl 4-diphosphate. Dimethylallyl diphosphate + 2 Oxidized ferredoxin + H2O <=> 1-Hydroxy-2-methyl-2-butenyl 4-diphosphate + 2 Reduced ferredoxin + 2 H+ (R08210, EC 1.17.7.4). Catalysed by 4-hydroxy-3-methylbut-2-en-1-yl diphosphate reductase: K3U94_05990.
* Menaquinone <=> Menaquinol. Menaquinone + H+ + NADH <=> Menaquinol + NAD+ (R02964, EC 1.6.5.2). Catalysed by NAD(P)H dehydrogenase (quinone): wrbA (K3U94_01225).
* Isochorismate <=> Salicylate. Isochorismate <=> Salicylate + Pyruvate (R06602, EC 4.2.99.21). Catalysed by salicylate synthetase: K3U94_08345.
* Phylloquinol <=> Phylloquinone. Phylloquinone + NADH + H+ <=> Phylloquinol + NAD+ (R03816, EC 1.6.5.2). Catalysed by NAD(P)H dehydrogenase (quinone): wrbA.
* Diacetyl <=> (S)-Acetoin. Diacetyl + NADH + H+ <=> (S)-Acetoin + NAD+ (R09078, EC 1.1.1.304). Catalysed by meso-butanediol dehydrogenase / (S,S)-butanediol dehydrogenase / diacetyl reductase: K3U94_04705.
* L-Valine <=> 3-Methyl-2-oxobutanoic acid. L-Valine + Pyruvate <=> 3-Methyl-2-oxobutanoic acid + L-Alanine (R01215, EC 2.6.1.66). Catalysed by alanine-synthesizing transaminase: K3U94_01905.
* 2-Oxoglutarate <=> Succinyl-CoA. 2 Reduced ferredoxin + Succinyl-CoA + CO2 + 2 H+ <=> 2 Oxidized ferredoxin + 2-Oxoglutarate + CoA (R01197, EC 1.2.7.11, 1.2.7.3). Catalysed by 2-oxoglutarate/2-oxoacid ferredoxin oxidoreductase subunit alpha: K3U94_07975; 2-oxoglutarate/2-oxoacid ferredoxin oxidoreductase subunit beta: K3U94_07980.
* 2-Oxoglutarate <=> Succinyl-CoA. 2-Oxoglutarate + CoA + NAD+ <=> Succinyl-CoA + CO2 + NADH + H+ (R08549, EC 1.2.1.105). Catalysed by dihydrolipoyl dehydrogenase: K3U94_00590, lpdA; multifunctional 2-oxoglutarate metabolism enzyme: K3U94_06735.
* L-Glutamate <=> 2-Oxoglutarate. 2 L-Glutamate + NADP+ <=> L-Glutamine + 2-Oxoglutarate + NADPH + H+ (R00114, EC 1.4.1.13). Catalysed by glutamate synthase (NADPH) large chain: gltB (K3U94_22780); glutamate synthase (NADPH) small chain: K3U94_22775.
* L-Glutamate <=> L-Glutamyl 5-phosphate. ATP + L-Glutamate <=> ADP + L-Glutamyl 5-phosphate (R00239, EC 2.7.2.11). Catalysed by glutamate 5-kinase: proB (K3U94_08045).
* L-Glutamate <=> N-Acetyl-L-glutamate. Acetyl-CoA + L-Glutamate <=> CoA + N-Acetyl-L-glutamate (R00259, EC 2.3.1.1). Catalysed by amino-acid N-acetyltransferase: K3U94_14075; glutamate N-acetyltransferase / amino-acid N-acetyltransferase: argJ (K3U94_10355); N-acetylglutamate synthase: K3U94_02345.
* N-Acetyl-L-glutamate <=> N-Acetyl-L-glutamate 5-phosphate. ATP + N-Acetyl-L-glutamate <=> ADP + N-Acetyl-L-glutamate 5-phosphate (R02649, EC 2.7.2.8). Catalysed by acetylglutamate kinase: argB (K3U94_10360).
* L-Glutamate + L-Aspartate 4-semialdehyde <=> 2-Oxoglutarate + L-2,4-Diaminobutanoate (R06977, EC 2.6.1.76). Catalysed by diaminobutyrate-2-oxoglutarate transaminase: ectB (K3U94_15435).
* Uroporphyrinogen I <=> Coproporphyrinogen I. Uroporphyrinogen I <=> Coproporphyrinogen I + 4 CO2 (R04972, EC 4.1.1.37). Catalysed by uroporphyrinogen decarboxylase: hemE.
* Coproporphyrinogen III <=> Coproporphyrin III. Coproporphyrinogen III + 3 Oxygen <=> Coproporphyrin III + 3 Hydrogen peroxide (R04178, EC 1.3.3.15). Catalysed by protoporphyrinogen/coproporphyrinogen III oxidase: K3U94_13740.
* Protoporphyrin <=> Magnesium protoporphyrin. ATP + Protoporphyrin + Magnesium cation + H2O <=> ADP + Orthophosphate + Magnesium protoporphyrin + 2 H+ (R03877, EC 6.6.1.1). Catalysed by magnesium chelatase subunit D: K3U94_17835; magnesium chelatase subunit I: K3U94_04965.
* Heme <=> Heme O. Heme + H2O + trans,trans-Farnesyl diphosphate <=> Heme O + Diphosphate (R07411, EC 2.5.1.141). Catalysed by heme o synthase: K3U94_12715.
* Heme O <=> Heme A. Heme O + H2O + 2 Acceptor <=> Heme A + 2 Reduced acceptor (R07412, EC 1.17.99.9). Catalysed by heme a synthase: K3U94_12685.
* Heme <=> Biliverdin. Heme + 6 Reduced ferredoxin + 3 Oxygen + 6 H+ <=> Biliverdin + Fe2+ + CO + 6 Oxidized ferredoxin + 3 H2O (R11579, EC 1.14.15.20). Catalysed by heme oxygenase (biliverdin-producing, ferredoxin): K3U94_10395.
* 3-Phospho-D-glycerate <=> 3-Phospho-D-glyceroyl phosphate. ATP + 3-Phospho-D-glycerate <=> ADP + 3-Phospho-D-glyceroyl phosphate (R01512, EC 2.7.2.3). Catalysed by phosphoglycerate kinase: K3U94_12780.
* 3-Phospho-D-glycerate <=> 3-Phosphonooxypyruvate. 3-Phospho-D-glycerate + NAD+ <=> 3-Phosphonooxypyruvate + NADH + H+ (R01513, EC 1.1.1.95). Catalysed by D-3-phosphoglycerate dehydrogenase / 2-oxoglutarate reductase: serA (K3U94_15545).
* L-Serine <=> Pyruvate. L-Serine <=> Pyruvate + Ammonia (R00220, EC 4.3.1.19). Catalysed by threonine dehydratase: ilvA (K3U94_12235), K3U94_18900.
* L-Serine <=> O-Phospho-L-serine. O-Phospho-L-serine + H2O <=> L-Serine + Orthophosphate (R00582, EC 3.1.3.3). Catalysed by phosphoserine phosphatase: serB (K3U94_15865).
* O-Phospho-L-serine <=> 3-Phosphonooxypyruvate. O-Phospho-L-serine + 2-Oxoglutarate <=> 3-Phosphonooxypyruvate + L-Glutamate (R04173, EC 2.6.1.52). Catalysed by phosphoserine aminotransferase: serC (K3U94_04385).
* L-Serine <=> L-Cysteine. L-Serine + Hydrogen sulfide <=> L-Cysteine + H2O (R00891, EC 4.2.1.22). Catalysed by cystathionine beta-synthase: K3U94_05735.
* L-Serine <=> L-Cystathionine. L-Serine + L-Homocysteine <=> L-Cystathionine + H2O (R01290, EC 4.2.1.22). Catalysed by cystathionine beta-synthase: K3U94_05735.
* L-Cystathionine <=> L-Homocysteine. L-Cystathionine + H2O <=> L-Homocysteine + Ammonia + Pyruvate (R01286, EC 4.4.1.13). Catalysed by cysteine-S-conjugate beta-lyase: K3U94_06870.
* L-Homocysteine <=> L-Methionine. 5-Methyltetrahydrofolate + L-Homocysteine <=> Tetrahydrofolate + L-Methionine (R00946, EC 2.1.1.13). Catalysed by 5-methyltetrahydrofolate--homocysteine methyltransferase: metH (K3U94_10040).
* 2-(2'-Methylthio)ethylmalic acid <=> 3-(2'-Methylthio)ethylmalic acid (R08620, EC 4.2.1.170). Catalysed by 3-isopropylmalate/(R)-2-methylmalate dehydratase large subunit: leuC.
* 2-Oxo-5-methylthiopentanoic acid <=> Homomethionine. 2-Oxo-5-methylthiopentanoic acid + L-Amino acid <=> Homomethionine + 2-Oxo acid (R08622, EC 2.6.1.-). Catalysed by branched-chain amino acid aminotransferase: K3U94_09395.
* L-Homocysteine <=> L-Methionine. 5-Methyltetrahydropteroyltri-L-glutamate + L-Homocysteine <=> Tetrahydropteroyltri-L-glutamate + L-Methionine (R04405, EC 2.1.1.14). Catalysed by 5-methyltetrahydropteroyltriglutamate--homocysteine methyltransferase: metE (K3U94_06190).
* L-Homocysteine <=> L-Methionine. S-Methyl-L-methionine + L-Homocysteine <=> 2 L-Methionine (R11063, EC 2.1.1.10). Catalysed by homocysteine S-methyltransferase: mmuM (K3U94_07965).
* D-Glycerate <=> 2-Phospho-D-glycerate. D-Glycerate + ATP <=> 2-Phospho-D-glycerate + ADP (R08572, EC 2.7.1.165). Catalysed by glycerate 2-kinase: K3U94_09420.
* 2-Phospho-D-glycerate <=> Phosphoenolpyruvate. 2-Phospho-D-glycerate <=> Phosphoenolpyruvate + H2O (R00658, EC 4.2.1.11). Catalysed by enolase 1/2/3: eno (K3U94_05510), eno (K3U94_14965).
* 2-Phospho-D-glycerate <=> 3-Phospho-D-glycerate (R01518, EC 5.4.2.11). Catalysed by 2,3-bisphosphoglycerate-dependent phosphoglycerate mutase: K3U94_02780.
* Ammonia <=> L-Glutamine. L-Glutamine + H2O <=> L-Glutamate + Ammonia (R00256, EC 3.5.1.2, 6.3.5.5). Catalysed by glutaminase: glsA (K3U94_07385); carbamoyl-phosphate synthase large subunit: carB; carbamoyl-phosphate synthase small subunit: carA; phosphoribosylformylglycinamidine synthase subunit PurQ / glutaminase: purQ (K3U94_20195).
* L-Proline <=> (S)-1-Pyrroline-5-carboxylate. L-Proline + NAD+ <=> (S)-1-Pyrroline-5-carboxylate + NADH + H+ (R01248, EC 1.5.1.2). Catalysed by pyrroline-5-carboxylate reductase: proC (K3U94_02865).
* L-Proline <=> (S)-1-Pyrroline-5-carboxylate. L-Proline + NADP+ <=> (S)-1-Pyrroline-5-carboxylate + NADPH + H+ (R01251, EC 1.5.1.2). Catalysed by pyrroline-5-carboxylate reductase: proC.
* ATP + Glycerol <=> ADP + sn-Glycerol 3-phosphate (R00847, EC 2.7.1.30). Catalysed by glycerol kinase: glpK (K3U94_21720).
* Links sn-Glycerol 3-phosphate and Glycerol. sn-Glycerol 3-phosphate + H2O <=> Glycerol + Orthophosphate (R00841, EC 3.1.3.21). Catalysed by glycerol-1-phosphatase: K3U94_10470.
* Links 1-Acylglycerol and Glycerol. 1-Acylglycerol + H2O <=> Glycerol + Fatty acid (R01351, EC 3.1.1.23). Catalysed by acylglycerol lipase: K3U94_00915.
* Links D-Glyceraldehyde and D-Glycerate. D-Glyceraldehyde + NAD+ + H2O <=> D-Glycerate + NADH + H+ (R01752, EC 1.2.1.3). Catalysed by aldehyde dehydrogenase (NAD+): K3U94_01145, K3U94_15785, K3U94_19190, K3U94_19685, K3U94_19915, K3U94_20340, K3U94_22905.
* Links Triacylglycerol and 1,2-Diacyl-sn-glycerol. Triacylglycerol + H2O <=> 1,2-Diacyl-sn-glycerol + Fatty acid (R02250, EC 3.1.1.3). Catalysed by triacylglycerol lipase: K3U94_12345.
* CDP-diacylglycerol <=> Phosphatidylserine. CDP-diacylglycerol + L-Serine <=> CMP + Phosphatidylserine (R01800, EC 2.7.8.8). Catalysed by CDP-diacylglycerol---serine O-phosphatidyltransferase: pssA (K3U94_02435).
* Phosphatidylserine <=> Phosphatidylethanolamine. Phosphatidylserine <=> Phosphatidylethanolamine + CO2 (R02055, EC 4.1.1.65). Catalysed by phosphatidylserine decarboxylase: K3U94_02440.
* Phosphatidate <=> CDP-diacylglycerol. CTP + Phosphatidate <=> Diphosphate + CDP-diacylglycerol (R01799, EC 2.7.7.41). Catalysed by phosphatidate cytidylyltransferase: K3U94_14795.
* Phosphatidate <=> 1-Acyl-sn-glycerol 3-phosphate. Phosphatidate + CoA <=> 1-Acyl-sn-glycerol 3-phosphate + Acyl-CoA (R02241, EC 2.3.1.51). Catalysed by 1-acyl-sn-glycerol-3-phosphate acyltransferase: K3U94_09535.
* 1,2-Diacyl-sn-glycerol <=> Phosphatidate. ATP + 1,2-Diacyl-sn-glycerol <=> ADP + Phosphatidate (R02240, EC 2.7.1.107). Catalysed by diacylglycerol kinase (ATP): K3U94_09020.
* Links Triacylglycerol and 1,2-Diacyl-sn-glycerol. Triacylglycerol + CoA <=> 1,2-Diacyl-sn-glycerol + Acyl-CoA (R02251, EC 2.3.1.20). Catalysed by wax synthase / diacylglycerol O-acyltransferase: K3U94_01105, K3U94_02770, K3U94_03535, K3U94_07785, K3U94_14085, K3U94_16875, K3U94_16940, K3U94_20450, K3U94_20625, K3U94_22045; diacylglycerol O-acyltransferase / trehalose O-mycolyltransferase / mycolyltransferase Ag85: K3U94_11260, K3U94_17445, K3U94_22495, K3U94_22805.
* ADP <=> ATP. ATP + NDP <=> ADP + Nucleoside triphosphate (R00331, EC 2.7.4.6). Catalysed by nucleoside-diphosphate kinase: ndk (K3U94_08020).
* L-Glutamate 5-semialdehyde <=> L-Glutamyl 5-phosphate. L-Glutamate 5-semialdehyde + Orthophosphate + NADP+ <=> L-Glutamyl 5-phosphate + NADPH + H+ (R03313, EC 1.2.1.41). Catalysed by glutamate-5-semialdehyde dehydrogenase: K3U94_08115.
* N-Acetyl-L-glutamate 5-semialdehyde <=> N-Acetyl-L-glutamate 5-phosphate. N-Acetyl-L-glutamate 5-semialdehyde + Orthophosphate + NADP+ <=> N-Acetyl-L-glutamate 5-phosphate + NADPH + H+ (R03443, EC 1.2.1.38). Catalysed by N-acetyl-gamma-glutamyl-phosphate reductase: argC (K3U94_10350).
* sn-Glycerol 3-phosphate <=> Glycerone phosphate. sn-Glycerol 3-phosphate + NAD+ <=> Glycerone phosphate + NADH + H+ (R00842, EC 1.1.1.94). Catalysed by glycerol-3-phosphate dehydrogenase (NAD(P)+): K3U94_03255, K3U94_15360.

The pathway described above: Biosynthesis of secondary metabolites - Mycolicibacter heraklionensis
KEGG pathway mher01110
